Fatty acid oxidation in Staphylococcus aureus M1533
Subsystem of AGORA2 Staphylococcus aureus M1533, a genome-scale metabolic model of Staphylococcus aureus M1533, version 2.01. It holds 9 reactions and 8 genes.

- Acetyl-CoA + Butanoyl-CoA ⇌ 3-Oxohexanoyl-CoA + CoA in the cytosol. acetyl-CoA C-acyltransferase (butanoyl-CoA) (r) (EC 2.3.1.16), encoded by (UEI_RS04565 or UEI_RS16115 or UEI_RS16715) or (UEI_RS16715 or UEI_RS04565).
- Acetyl-CoA + Hexanoyl-CoA (n-C6:0CoA) ⇌ 3-Oxooctanoyl-CoA + CoA in the cytosol. acetyl-CoA C-acyltransferase (hexanoyl-CoA) (r) (EC 2.3.1.16), encoded by UEI_RS16715 or UEI_RS04565 or UEI_RS16115.
- Acetyl-CoA + Octanoyl-CoA (n-C8:0CoA) ⇌ 3-Oxodecanoyl-CoA + CoA in the cytosol. acetyl-CoA C-acyltransferase (octanoyl-CoA) (r) (EC 2.3.1.16), encoded by UEI_RS16715 or UEI_RS04565 or UEI_RS16115.
- Acetyl-CoA + Decanoyl-CoA (n-C10:0CoA) ⇌ 3-Oxododecanoyl-CoA + CoA in the cytosol. acetyl-CoA C-acyltransferase (decanoyl-CoA) (r) (EC 2.3.1.16), encoded by UEI_RS16715 or UEI_RS16115 or UEI_RS04565.
- Acetyl-CoA + Dodecanoyl-CoA (n-C12:0CoA) ⇌ 3-Oxotetradecanoyl-CoA + CoA in the cytosol. acetyl-CoA C-acyltransferase (dodecanoyl-CoA) (r) (EC 2.3.1.16), encoded by UEI_RS16715 or UEI_RS04565 or UEI_RS16115.
- Acetyl-CoA + Tetradecanoyl-CoA (n-C14:0CoA) ⇌ 3-oxopalmitoyl-CoA(4-) + CoA in the cytosol. acetyl-CoA C-acyltransferase (tetradecanoyl-CoA) (r) (EC 2.3.1.16), encoded by UEI_RS16115 or UEI_RS04565 or UEI_RS16715.
- Acetyl-CoA + ATP + Bicarbonate → ADP + H+ + Malonyl-CoA + phosphate in the cytosol. Acetyl Coenzyme A Carboxylase (EC 6.4.1.2), encoded by UEI_RS09520 or UEI_RS09525.
- acyl carrier protein + Malonyl-CoA ⇌ CoA + Malonyl-[acyl-carrier protein] in the cytosol. Malonyl Coenzyme A-Acp Transacylase (EC 2.3.1.85), encoded by UEI_RS07675.
- acyl carrier protein + Acetyl-CoA ⇌ Acetyl-ACP + CoA in the cytosol. Acetyl Coenzyme A Acp Transacylase (EC 2.3.1.38), encoded by UEI_RS06465 and UEI_RS06460.